Lysine biosynthesis in Clostridium sp. 26_22
Subsystem of 1896978.0 (lanl/friendlyNets), a genome-scale metabolic model of Clostridium sp. 26_22. It holds 4 reactions and 3 genes.
The model file names no subsystems; reactions are grouped by the subsystem or pathway that their identifiers have in BiGG, VMH, KEGG or MetaCyc, so a group may be only a fragment of its pathway.

- meso-2,6-Diaminopimelate + UDP-N-acetylmuramoyl-L-alanyl-D-glutamate + ATP → ADP + Phosphate + H+ + UDP-N-acetylmuramoyl-L-alanyl-D-gamma-glutamyl-meso-2-6-diaminopimelate in the cytosol. UDP-N-acetylmuramoyl-L-alanyl-D-glutamate:(L)-meso-2,6-diaminoheptanedioate gamma-ligase (ADP-forming) (EC 6.3.2.13), encoded by OKZ74836.1.
- ATP + Ala-Ala + UDP-N-acetylmuramoyl-L-alanyl-D-gamma-glutamyl-meso-2-6-diaminopimelate → ADP + Phosphate + H+ + UDP-N-acetylmuramoyl-L-alanyl-D-glutamyl-6-carboxy-L-lysyl-D-alanyl- D-alanine in the cytosol. UDP-N-acetylmuramoyl-L-alanyl-D-glutamyl-meso-2,6-diaminoheptanedioate:D-alanyl-D-alanine ligase(ADP-forming) (EC 6.3.2.10, 6.3.2.15), encoded by OKZ76033.1.
- Pyruvate + L-Aspartate4-semialdehyde ⇌ (2S,4S)-4-Hydroxy-2,3,4,5-tetrahydrodipicolinate + H2O + H+ in the cytosol. L-aspartate-4-semialdehyde hydro-lyase [adding pyruvate and cyclizing; (2S,4S)-4-hydroxy-2,3,4,5-tetrahydrodipicolinate-forming] (EC 4.3.3.7), encoded by OKZ75140.1.
- L-2-Amino-6-oxopimelate → tetrahydrodipicolinate + H2O + H+ in the cytosol. rxn03012 (EC 3.5.99.-), no gene assigned.

Genes: OKZ74836.1, OKZ76033.1, OKZ75140.1